One subsystem of Lactobacillus plantarum strain ER (Tjmoutinho/Lactobacillus), a genome-scale metabolic model of Lactiplantibacillus plantarum: 111 reactions and 124 genes.
The model file names no subsystems; reactions are grouped by the subsystem or pathway that their identifiers have in BiGG, VMH, KEGG or MetaCyc, so a group may be only a fragment of its pathway.

reaction | equation | compartment | EC | gene rule | PMID
hydrogenase (ubiquinone-8: 2 protons) | 2 H+ [cytosol] + H2 [cytosol] + Ubiquinone-8 [cytosol] -> 2 H+ [extracellular] + Ubiquinol-8 [cytosol] | several | 1.18.99.1 | 1590_._199_._peg_._1201 | -
L-methionine R-oxide transport via ABC system | H2O [cytosol] + ATP [cytosol] + L-methionine R-oxide [extracellular] -> ADP [cytosol] + Phosphate [cytosol] + H+ [cytosol] + L-methionine R-oxide [cytosol] | several | - | (1590_._199_._peg_._3202 or 1590_._199_._peg_._3254 or 1590_._199_._peg_._369) and (1590_._199_._peg_._3203 or 1590_._199_._peg_._3255 or 1590_._199_._peg_._367) | -
Lead (Pb+2) ABC transporter | H2O [cytosol] + ATP [cytosol] + Pb [cytosol] -> ADP [cytosol] + Phosphate [cytosol] + H+ [cytosol] + Pb [extracellular] | several | - | 1590_._199_._peg_._2230 or 1590_._199_._peg_._2231 or 1590_._199_._peg_._2259 or 1590_._199_._peg_._2962 | -
glycine transport in/out via proton symport | Glycine [extracellular] + H+ [extracellular] <-> Glycine [cytosol] + H+ [cytosol] | several | 2.A.3.1.- | 1590_._199_._peg_._1762 or 1590_._199_._peg_._2251 or 1590_._199_._peg_._2380 | -
oligopeptide-transporting ATPase | H2O [cytosol] + ATP [cytosol] + L-alanylglycine [extracellular] -> ADP [cytosol] + Phosphate [cytosol] + H+ [cytosol] + L-alanylglycine [cytosol] | several | 3.6.3.23, 3.A.1.5.- | 1590_._199_._peg_._253 or 1590_._199_._peg_._251 or 1590_._199_._peg_._252 or (1590_._199_._peg_._249 or 1590_._199_._peg_._522 or 1590_._199_._peg_._523 or 1590_._199_._peg_._618 or 1590_._199_._peg_._682 or 1590_._199_._peg_._701 or 1590_._199_._peg_._907) | -
Dipeptide transport via ABC system (ala-thr) | H2O [cytosol] + ATP [cytosol] + ala-L-Thr-L [extracellular] -> ADP [cytosol] + Phosphate [cytosol] + H+ [cytosol] + ala-L-Thr-L [cytosol] | several | 3.A.1.5.- | 1590_._199_._peg_._253 or 1590_._199_._peg_._251 or 1590_._199_._peg_._252 or (1590_._199_._peg_._249 or 1590_._199_._peg_._522 or 1590_._199_._peg_._523 or 1590_._199_._peg_._618 or 1590_._199_._peg_._682 or 1590_._199_._peg_._701 or 1590_._199_._peg_._907) | -
Dipeptide transport via ABC system (ala-glu) | H2O [cytosol] + ATP [cytosol] + ala-L-glu-L [extracellular] -> ADP [cytosol] + Phosphate [cytosol] + H+ [cytosol] + ala-L-glu-L [cytosol] | several | 3.A.1.5.- | 1590_._199_._peg_._253 or 1590_._199_._peg_._251 or 1590_._199_._peg_._252 or (1590_._199_._peg_._249 or 1590_._199_._peg_._522 or 1590_._199_._peg_._523 or 1590_._199_._peg_._618 or 1590_._199_._peg_._682 or 1590_._199_._peg_._701 or 1590_._199_._peg_._907) | -
salicin transport via PEP:Pyr PTS | Phosphoenolpyruvate [cytosol] + Salicin [extracellular] <-> Pyruvate [cytosol] + Salicin-6P [cytosol] | several | - | (1590_._199_._peg_._1001 or 1590_._199_._peg_._1020 or 1590_._199_._peg_._1330 or 1590_._199_._peg_._1441 or 1590_._199_._peg_._840 or 1590_._199_._peg_._854) and (1590_._199_._peg_._1001 or 1590_._199_._peg_._1020 or 1590_._199_._peg_._1330 or 1590_._199_._peg_._840 or 1590_._199_._peg_._854) and (1590_._199_._peg_._1001 or 1590_._199_._peg_._1020 or 1590_._199_._peg_._840 or 1590_._199_._peg_._854) and (1590_._199_._peg_._259 or 1590_._199_._peg_._9) | -
D-glucosamine transport via PEP:Pyr PTS | Phosphoenolpyruvate [cytosol] + GLUM [extracellular] <-> Pyruvate [cytosol] + D-Glucosamine phosphate [cytosol] | several | - | 1590_._199_._peg_._259 or 1590_._199_._peg_._9 | -
D-fructose transport via PEP:Pyr PTS | Phosphoenolpyruvate [cytosol] + D-Fructose [extracellular] <-> Pyruvate [cytosol] + D-fructose-1-phosphate [cytosol] | several | - | (1590_._199_._peg_._2008 or 1590_._199_._peg_._849) and (1590_._199_._peg_._2008 or 1590_._199_._peg_._849) and (1590_._199_._peg_._259 or 1590_._199_._peg_._9) and 1590_._199_._peg_._2008 | -
mannitol transport via PEP:Pyr PTS | Phosphoenolpyruvate [cytosol] + D-Mannitol [extracellular] <-> Pyruvate [cytosol] + D-mannitol-1-phosphate [cytosol] | several | - | (1590_._199_._peg_._259 or 1590_._199_._peg_._9) and 1590_._199_._peg_._491 and 1590_._199_._peg_._493 and 1590_._199_._peg_._493 | -
maltose transport via PEP:Pyr PTS | Phosphoenolpyruvate [cytosol] + Maltose [extracellular] <-> Pyruvate [cytosol] + maltose-6-phosphate [cytosol] | several | - | 1590_._199_._peg_._259 or 1590_._199_._peg_._9 | -
sucrose transport via PEP:Pyr PTS | Phosphoenolpyruvate [cytosol] + Sucrose [extracellular] <-> Pyruvate [cytosol] + 6-Phosphosucrose [cytosol] | several | - | (1590_._199_._peg_._1340 or 1590_._199_._peg_._535) and (1590_._199_._peg_._1340 or 1590_._199_._peg_._535) and (1590_._199_._peg_._259 or 1590_._199_._peg_._9) | -
Galactitol transport via PEP:Pyr PTS | Phosphoenolpyruvate [cytosol] + Dulcose [extracellular] <-> Pyruvate [cytosol] + Galactitol 1-phosphate [cytosol] | several | - | (1590_._199_._peg_._259 or 1590_._199_._peg_._9) and (1590_._199_._peg_._773 or 1590_._199_._peg_._774 or 1590_._199_._peg_._823) and 1590_._199_._peg_._822 | -
N-Acetyl-D-glucosamine transport via PEP:Pyr PTS | Phosphoenolpyruvate [cytosol] + N-Acetyl-D-glucosamine [extracellular] <-> Pyruvate [cytosol] + N-Acetyl-D-glucosamine 6-phosphate [cytosol] | several | - | (1590_._199_._peg_._259 or 1590_._199_._peg_._9) and (1590_._199_._peg_._2784 or 1590_._199_._peg_._3024) and (1590_._199_._peg_._2784 or 1590_._199_._peg_._3024) | -
arbutin transport via PEP:Pyr PTS | Phosphoenolpyruvate [cytosol] + Ursin [extracellular] <-> Pyruvate [cytosol] + Arbutin-6P [cytosol] | several | - | (1590_._199_._peg_._1001 or 1590_._199_._peg_._1020 or 1590_._199_._peg_._1330 or 1590_._199_._peg_._1441 or 1590_._199_._peg_._840 or 1590_._199_._peg_._854) and (1590_._199_._peg_._1001 or 1590_._199_._peg_._1020 or 1590_._199_._peg_._1330 or 1590_._199_._peg_._840 or 1590_._199_._peg_._854) and (1590_._199_._peg_._1001 or 1590_._199_._peg_._1020 or 1590_._199_._peg_._840 or 1590_._199_._peg_._854) and (1590_._199_._peg_._259 or 1590_._199_._peg_._9) | -
D-sorbitol transport via PEP:Pyr PTS | Phosphoenolpyruvate [cytosol] + Sorbitol [extracellular] <-> Pyruvate [cytosol] + Sorbitol 6-phosphate [cytosol] | several | - | (1590_._199_._peg_._259 or 1590_._199_._peg_._9) and 1590_._199_._peg_._729 and 1590_._199_._peg_._731 | -
D-mannose transport via PEP:Pyr PTS | Phosphoenolpyruvate [cytosol] + D-Mannose [extracellular] <-> Pyruvate [cytosol] + D-mannose-6-phosphate [cytosol] | several | - | 1590_._199_._peg_._1619 or ((1590_._199_._peg_._1615 or 1590_._199_._peg_._1616 or 1590_._199_._peg_._1621) and (1590_._199_._peg_._1615 or 1590_._199_._peg_._1616 or 1590_._199_._peg_._1621) and (1590_._199_._peg_._259 or 1590_._199_._peg_._9) and 1590_._199_._peg_._1620) | -
D-glucose transport via PEP:Pyr PTS | D-Glucose [extracellular] + Phosphoenolpyruvate [cytosol] <-> Pyruvate [cytosol] + D-glucose-6-phosphate [cytosol] | several | - | 1590_._199_._peg_._259 or 1590_._199_._peg_._9 | -
trehalose transport via PEP:Pyr PTS | Phosphoenolpyruvate [cytosol] + TRHL [extracellular] <-> Pyruvate [cytosol] + Trehalose 6-phosphate [cytosol] | several | - | (1590_._199_._peg_._1315 or 1590_._199_._peg_._436 or 1590_._199_._peg_._437) and (1590_._199_._peg_._1315 or 1590_._199_._peg_._436 or 1590_._199_._peg_._437) and (1590_._199_._peg_._259 or 1590_._199_._peg_._9) | -
cellobiose transport via PEP:Pyr PTS | Phosphoenolpyruvate [cytosol] + CELB [extracellular] <-> Pyruvate [cytosol] + cellobiose 6-phoshate [cytosol] | several | - | ((1590_._199_._peg_._1225 or 1590_._199_._peg_._1442 or 1590_._199_._peg_._2890 or 1590_._199_._peg_._2988 or 1590_._199_._peg_._420 or 1590_._199_._peg_._859 or 1590_._199_._peg_._94 or 1590_._199_._peg_._97) and (1590_._199_._peg_._1440 or 1590_._199_._peg_._2678)) or (1590_._199_._peg_._1441 or 1590_._199_._peg_._2679 or 1590_._199_._peg_._2989) | -
Cadmium-translocating P-type ATPase | H2O [cytosol] + ATP [cytosol] + Cd2+ [cytosol] -> ADP [cytosol] + Phosphate [cytosol] + H+ [cytosol] + Cd2+ [extracellular] | several | 3.6.3.3, 3.6.3.46, 3.A.3.-.- | 1590_._199_._peg_._2230 or 1590_._199_._peg_._2231 or 1590_._199_._peg_._2259 or 1590_._199_._peg_._2962 | -
ATP phosphohydrolase (glycerol-3-phosphate-importing) | H2O [cytosol] + ATP [cytosol] + Glycerol-3-phosphate [extracellular] -> ADP [cytosol] + Phosphate [cytosol] + H+ [cytosol] + Glycerol-3-phosphate [cytosol] | several | 3.6.3.20, 7.6.2.j | 1590_._199_._peg_._1389 or 1590_._199_._peg_._1388 | -
H2Ot5 | H2O [cytosol] -> H2O [extracellular] | several | - | - | -
Na+/glutamate symport | L-Glutamate [extracellular] + Na+ [extracellular] <-> L-Glutamate [cytosol] + Na+ [cytosol] | several | - | 1590_._199_._peg_._2709 | -
L-arabinose transport via proton symport | H+ [extracellular] + L-Arabinose [extracellular] <-> H+ [cytosol] + L-Arabinose [cytosol] | several | - | 1590_._199_._peg_._813 | -
oligopeptide-transporting ATPase | H2O [cytosol] + ATP [cytosol] + Cys-Gly [extracellular] -> ADP [cytosol] + Phosphate [cytosol] + H+ [cytosol] + Cys-Gly [cytosol] | several | 3.6.3.23, 3.A.1.5.- | 1590_._199_._peg_._253 or 1590_._199_._peg_._251 or 1590_._199_._peg_._252 or (1590_._199_._peg_._249 or 1590_._199_._peg_._522 or 1590_._199_._peg_._523 or 1590_._199_._peg_._618 or 1590_._199_._peg_._682 or 1590_._199_._peg_._701 or 1590_._199_._peg_._907) | -
D-gluconate transport via proton symport, reversible | H+ [extracellular] + GLCN [extracellular] <-> H+ [cytosol] + GLCN [cytosol] | several | - | 1590_._199_._peg_._238 | -
Ammonia transport via diffusion | NH3 [extracellular] <-> NH3 [cytosol] | several | - | 1590_._199_._peg_._357 | -
iron (II) transport via ABC system | H2O [cytosol] + ATP [cytosol] + Fe2+ [extracellular] -> ADP [cytosol] + Phosphate [cytosol] + H+ [cytosol] + Fe2+ [cytosol] | several | - | 1590_._199_._peg_._1499 | -
oligopeptide-transporting ATPase | H2O [cytosol] + ATP [cytosol] + Gly-Met [extracellular] -> ADP [cytosol] + Phosphate [cytosol] + H+ [cytosol] + Gly-Met [cytosol] | several | 3.6.3.23, 3.A.1.5.- | 1590_._199_._peg_._253 or 1590_._199_._peg_._251 or 1590_._199_._peg_._252 or (1590_._199_._peg_._249 or 1590_._199_._peg_._522 or 1590_._199_._peg_._523 or 1590_._199_._peg_._618 or 1590_._199_._peg_._682 or 1590_._199_._peg_._701 or 1590_._199_._peg_._907) | -
phosphate-transporting ATPase | H2O [cytosol] + ATP [cytosol] + Phosphate [extracellular] <-> ADP [cytosol] + 2 Phosphate [cytosol] + H+ [cytosol] | several | 3.6.3.27, 3.A.1.7.-, 7.3.2.1 | (1590_._199_._peg_._2459 or 1590_._199_._peg_._2460) and (1590_._199_._peg_._2464 or 1590_._199_._peg_._2474) and 1590_._199_._peg_._2461 and 1590_._199_._peg_._2462 | -
nonpolar-amino-acid-transporting ATPase | H2O [cytosol] + ATP [cytosol] + L-Methionine [extracellular] -> ADP [cytosol] + Phosphate [cytosol] + L-Methionine [cytosol] + H+ [cytosol] | several | 3.6.3.22 | (1590_._199_._peg_._3202 or 1590_._199_._peg_._3254 or 1590_._199_._peg_._369) and (1590_._199_._peg_._3203 or 1590_._199_._peg_._3255 or 1590_._199_._peg_._367) | -
cytochrome oxidase bo3 (ubiquinol-8: 2.5 protons) | 0.5 O2 [cytosol] + 2.5 H+ [cytosol] + Ubiquinol-8 [cytosol] -> H2O [cytosol] + 2.5 H+ [extracellular] + Ubiquinone-8 [cytosol] | several | - | 1590_._199_._peg_._1201 and 1590_._199_._peg_._1202 | -
Choline ABC transport | H2O [cytosol] + ATP [cytosol] + Choline sulfate [extracellular] -> ADP [cytosol] + Phosphate [cytosol] + H+ [cytosol] + Choline sulfate [cytosol] | several | - | 1590_._199_._peg_._3380 | -
zinc transport via ABC system | H2O [cytosol] + ATP [cytosol] + Zn2+ [extracellular] -> ADP [cytosol] + Phosphate [cytosol] + Zn2+ [cytosol] + H+ [cytosol] | several | 3.A.1.15.-, 7.2.2.s | 1590_._199_._peg_._69 | -
choline transport via ABC system | H2O [cytosol] + ATP [cytosol] + Choline [extracellular] -> ADP [cytosol] + Phosphate [cytosol] + H+ [cytosol] + Choline [cytosol] | several | - | 1590_._199_._peg_._3380 | -
oligopeptide-transporting ATPase | H2O [cytosol] + ATP [cytosol] + ala-L-asp-L [extracellular] -> ADP [cytosol] + Phosphate [cytosol] + H+ [cytosol] + ala-L-asp-L [cytosol] | several | 3.6.3.23, 3.A.1.5.- | 1590_._199_._peg_._253 or 1590_._199_._peg_._251 or 1590_._199_._peg_._252 or (1590_._199_._peg_._249 or 1590_._199_._peg_._522 or 1590_._199_._peg_._523 or 1590_._199_._peg_._618 or 1590_._199_._peg_._682 or 1590_._199_._peg_._701 or 1590_._199_._peg_._907) | -
Gly-Phe ABC transporters | H2O [cytosol] + ATP [cytosol] + Gly-Phe [extracellular] -> ADP [cytosol] + Phosphate [cytosol] + H+ [cytosol] + Gly-Phe [cytosol] | several | 3.A.1.5.- | 1590_._199_._peg_._253 or 1590_._199_._peg_._251 or 1590_._199_._peg_._252 or (1590_._199_._peg_._249 or 1590_._199_._peg_._522 or 1590_._199_._peg_._523 or 1590_._199_._peg_._618 or 1590_._199_._peg_._682 or 1590_._199_._peg_._701 or 1590_._199_._peg_._907) | -
D-serine transport via proton symport | H+ [extracellular] + D-Serine [extracellular] <-> H+ [cytosol] + D-Serine [cytosol] | several | 2.A.3.1.- | 1590_._199_._peg_._1762 or 1590_._199_._peg_._2251 or 1590_._199_._peg_._2380 | -
SERt2 | L-Serine [extracellular] + H+ [extracellular] <-> L-Serine [cytosol] + H+ [cytosol] | several | 2.A.42.-.- | (1590_._199_._peg_._1762 or 1590_._199_._peg_._2251 or 1590_._199_._peg_._2380) or 1590_._199_._peg_._54 | -
D-xylose transport in via proton symport | H+ [extracellular] + Xylose [extracellular] <-> H+ [cytosol] + Xylose [cytosol] | several | - | 1590_._199_._peg_._813 or (1590_._199_._peg_._1080 or 1590_._199_._peg_._378) | -
ferrichrome transport via ABC system | H2O [cytosol] + ATP [cytosol] + Ferrichrome [extracellular] -> ADP [cytosol] + Phosphate [cytosol] + H+ [cytosol] + Ferrichrome [cytosol] | several | - | 1590_._199_._peg_._2912 | -
D-methionine transport via ABC system | H2O [cytosol] + ATP [cytosol] + D-Methionine [extracellular] -> ADP [cytosol] + Phosphate [cytosol] + H+ [cytosol] + D-Methionine [cytosol] | several | 7.4.2.j | (1590_._199_._peg_._3202 or 1590_._199_._peg_._3254 or 1590_._199_._peg_._369) and (1590_._199_._peg_._3203 or 1590_._199_._peg_._3255 or 1590_._199_._peg_._367) | -
Butyro-betaine ABC transport | H2O [cytosol] + ATP [cytosol] + Butyro-betaine [extracellular] -> ADP [cytosol] + Phosphate [cytosol] + H+ [cytosol] + Butyro-betaine [cytosol] | several | - | 1590_._199_._peg_._340 and 1590_._199_._peg_._341 and 1590_._199_._peg_._341 | -
Gly-Cys ABC transporters | H2O [cytosol] + ATP [cytosol] + Gly-Cys [extracellular] -> ADP [cytosol] + Phosphate [cytosol] + H+ [cytosol] + Gly-Cys [cytosol] | several | 3.A.1.5.- | 1590_._199_._peg_._253 or 1590_._199_._peg_._251 or 1590_._199_._peg_._252 or (1590_._199_._peg_._249 or 1590_._199_._peg_._522 or 1590_._199_._peg_._523 or 1590_._199_._peg_._618 or 1590_._199_._peg_._682 or 1590_._199_._peg_._701 or 1590_._199_._peg_._907) | -
Xanthine ion-coupled transport | H+ [extracellular] + XAN [extracellular] <-> H+ [cytosol] + XAN [cytosol] | several | 2.A.40.-.- | 1590_._199_._peg_._2615 | -
oligopeptide-transporting ATPase | H2O [cytosol] + ATP [cytosol] + Gly-Gln [extracellular] -> ADP [cytosol] + Phosphate [cytosol] + H+ [cytosol] + Gly-Gln [cytosol] | several | 3.6.3.23, 3.A.1.5.- | 1590_._199_._peg_._253 or 1590_._199_._peg_._251 or 1590_._199_._peg_._252 or (1590_._199_._peg_._249 or 1590_._199_._peg_._522 or 1590_._199_._peg_._523 or 1590_._199_._peg_._618 or 1590_._199_._peg_._682 or 1590_._199_._peg_._701 or 1590_._199_._peg_._907) | -
allantoin transport in via proton symport | H+ [extracellular] + Allantoin [extracellular] <-> H+ [cytosol] + Allantoin [cytosol] | several | - | 1590_._199_._peg_._2221 | -
riboflavin transport in via proton symport | H+ [extracellular] + Riboflavin [extracellular] <-> H+ [cytosol] + Riboflavin [cytosol] | several | - | 1590_._199_._peg_._1828 | -
D-alanine transport via proton symport | H+ [extracellular] + D-Alanine [extracellular] <-> H+ [cytosol] + D-Alanine [cytosol] | several | 2.A.3.1.- | (1590_._199_._peg_._1762 or 1590_._199_._peg_._2251 or 1590_._199_._peg_._2380) or (1590_._199_._peg_._1762 or 1590_._199_._peg_._2251 or 1590_._199_._peg_._2380) | -
D-galactose transport in via proton symport | H+ [extracellular] + Galactose [extracellular] <-> H+ [cytosol] + Galactose [cytosol] | several | - | 1590_._199_._peg_._813 | -
cytosine transport in via proton symport | H+ [extracellular] + Cytosine [extracellular] <-> H+ [cytosol] + Cytosine [cytosol] | several | - | 1590_._199_._peg_._2221 | -
Na+/malate symporter | L-Malate [extracellular] + Na+ [extracellular] <-> L-Malate [cytosol] + Na+ [cytosol] | several | - | 1590_._199_._peg_._1182 or 1590_._199_._peg_._653 | -
a-ketoglutarate/malate translocator, extracellular | 2-Oxoglutarate [cytosol] + L-Malate [extracellular] <-> 2-Oxoglutarate [extracellular] + L-Malate [cytosol] | several | - | 1590_._199_._peg_._1170 | -
Transport of a-ketoglutarate, extracellular | 2-Oxoglutarate [extracellular] + H+ [extracellular] <-> 2-Oxoglutarate [cytosol] + H+ [cytosol] | several | 2.A.1.6.- | 1590_._199_._peg_._1182 or 1590_._199_._peg_._653 | -
Maltose permease MAL31 | H+ [extracellular] + L-Malate [extracellular] <-> H+ [cytosol] + L-Malate [cytosol] | several | 2.A.56.-.- | 1590_._199_._peg_._1182 or 1590_._199_._peg_._653 | -
Thiamine transporter | H+ [extracellular] + Thiamin [extracellular] <-> H+ [cytosol] + Thiamin [cytosol] | several | - | 1590_._199_._peg_._2221 | -
L-lactate reversible transport via proton symport | H+ [extracellular] + L-Lactate [extracellular] <-> H+ [cytosol] + L-Lactate [cytosol] | several | - | 1590_._199_._peg_._1765 | -
L-lysine reversible transport via proton symport | L-Lysine [extracellular] + H+ [extracellular] <-> L-Lysine [cytosol] + H+ [cytosol] | several | - | 1590_._199_._peg_._1106 | -
Glycine betaine transport via ABC system | H2O [cytosol] + ATP [cytosol] + BET [extracellular] -> ADP [cytosol] + Phosphate [cytosol] + H+ [cytosol] + BET [cytosol] | several | 3.A.1.12.- | (1590_._199_._peg_._340 and 1590_._199_._peg_._341 and 1590_._199_._peg_._341) or 1590_._199_._peg_._340 | -
Gly-Try ABC transporters | H2O [cytosol] + ATP [cytosol] + Gly-Tyr [extracellular] -> ADP [cytosol] + Phosphate [cytosol] + H+ [cytosol] + Gly-Tyr [cytosol] | several | 3.A.1.5.- | 1590_._199_._peg_._253 or 1590_._199_._peg_._251 or 1590_._199_._peg_._252 or (1590_._199_._peg_._249 or 1590_._199_._peg_._522 or 1590_._199_._peg_._523 or 1590_._199_._peg_._618 or 1590_._199_._peg_._682 or 1590_._199_._peg_._701 or 1590_._199_._peg_._907) | -
ATP phosphohydrolase (ferric-ion-transporting) | H2O [cytosol] + ATP [cytosol] + fe3 [extracellular] -> ADP [cytosol] + Phosphate [cytosol] + H+ [cytosol] + fe3 [cytosol] | several | 3.6.3.30, 7.2.2.e | - | -
Proton sodium antiport | H+ [cytosol] + Na+ [extracellular] <-> H+ [extracellular] + Na+ [cytosol] | several | - | (1590_._199_._peg_._2285 or 1590_._199_._peg_._2716 or 1590_._199_._peg_._806) or (1590_._199_._peg_._1016 or 1590_._199_._peg_._2586 or 1590_._199_._peg_._2846 or 1590_._199_._peg_._939) or (1590_._199_._peg_._1016 or 1590_._199_._peg_._2586 or 1590_._199_._peg_._2846 or 1590_._199_._peg_._939) | -
Nitrate reductase (Menaquinol-8) | 2 H+ [cytosol] + Nitrate [cytosol] + Menaquinol 8 [cytosol] <-> H2O [cytosol] + 2 H+ [extracellular] + Nitrite [cytosol] + Menaquinone 8 [cytosol] | several | - | 1590_._199_._peg_._1529 and 1590_._199_._peg_._1530 and 1590_._199_._peg_._1531 and 1590_._199_._peg_._1532 | -
manganese transport in via proton symport | Mn2+ [extracellular] + H+ [extracellular] -> Mn2+ [cytosol] + H+ [cytosol] | several | 2.A.55.-.- | 1590_._199_._peg_._2537 or 1590_._199_._peg_._278 or 1590_._199_._peg_._3003 or 1590_._199_._peg_._430 | -
cobalt transport in/out via permease (no H+) | Co2+ [cytosol] <-> Co2+ [extracellular] | several | - | 1590_._199_._peg_._2098 | -
Nitrate reductase (Ubiquinol-8) | 2 H+ [cytosol] + Nitrate [cytosol] + Ubiquinol-8 [cytosol] -> H2O [cytosol] + 2 H+ [extracellular] + Nitrite [cytosol] + Ubiquinone-8 [cytosol] | several | 1.7.99.4 | 1590_._199_._peg_._1529 and 1590_._199_._peg_._1530 and 1590_._199_._peg_._1531 and 1590_._199_._peg_._1532 | -
arsenobetaine transport in via ABC system | H2O [cytosol] + ATP [cytosol] + ARSENOBETAINE [extracellular] -> ADP [cytosol] + Phosphate [cytosol] + H+ [cytosol] + ARSENOBETAINE [cytosol] | several | - | 1590_._199_._peg_._340 and 1590_._199_._peg_._341 and 1590_._199_._peg_._341 | -
L-methionine S-oxide transport via ABC system | H2O [cytosol] + ATP [cytosol] + L-Methionine S-oxide [extracellular] -> ADP [cytosol] + Phosphate [cytosol] + H+ [cytosol] + L-Methionine S-oxide [cytosol] | several | - | (1590_._199_._peg_._3202 or 1590_._199_._peg_._3254 or 1590_._199_._peg_._369) and (1590_._199_._peg_._3203 or 1590_._199_._peg_._3255 or 1590_._199_._peg_._367) | -
Mercury (Hg+2) ABC transporter | H2O [cytosol] + ATP [cytosol] + Hg2+ [cytosol] -> ADP [cytosol] + Phosphate [cytosol] + H+ [cytosol] + Hg2+ [extracellular] | several | - | 1590_._199_._peg_._2230 or 1590_._199_._peg_._2231 or 1590_._199_._peg_._2259 or 1590_._199_._peg_._2962 | -
oligopeptide-transporting ATPase | H2O [cytosol] + ATP [cytosol] + Ala-Leu [extracellular] -> ADP [cytosol] + Phosphate [cytosol] + H+ [cytosol] + Ala-Leu [cytosol] | several | 3.6.3.23, 3.A.1.5.- | 1590_._199_._peg_._253 or 1590_._199_._peg_._251 or 1590_._199_._peg_._252 or (1590_._199_._peg_._249 or 1590_._199_._peg_._522 or 1590_._199_._peg_._523 or 1590_._199_._peg_._618 or 1590_._199_._peg_._682 or 1590_._199_._peg_._701 or 1590_._199_._peg_._907) | -
oligopeptide-transporting ATPase | H2O [cytosol] + ATP [cytosol] + gly-asp-L [extracellular] -> ADP [cytosol] + Phosphate [cytosol] + H+ [cytosol] + gly-asp-L [cytosol] | several | 3.6.3.23 | 1590_._199_._peg_._253 or 1590_._199_._peg_._251 or 1590_._199_._peg_._252 or (1590_._199_._peg_._249 or 1590_._199_._peg_._522 or 1590_._199_._peg_._523 or 1590_._199_._peg_._618 or 1590_._199_._peg_._682 or 1590_._199_._peg_._701 or 1590_._199_._peg_._907) | -
cytochrome oxidase bd (menaquinol-8: 2 protons) | 0.5 O2 [cytosol] + 2 H+ [cytosol] + Menaquinol 8 [cytosol] -> H2O [cytosol] + 2 H+ [extracellular] + Menaquinone 8 [cytosol] | several | - | 1590_._199_._peg_._1201 or 1590_._199_._peg_._1202 | -
monosaccharide-transporting ATPase | H2O [cytosol] + ATP [cytosol] + D-Ribose [extracellular] -> ADP [cytosol] + Phosphate [cytosol] + H+ [cytosol] + D-Ribose [cytosol] | several | 3.6.3.17 | 1590_._199_._peg_._725 | -
Hypoxanthine ion-coupled transport | H+ [extracellular] + HYXN [extracellular] <-> H+ [cytosol] + HYXN [cytosol] | several | - | 1590_._199_._peg_._2617 or 1590_._199_._peg_._969 | -
Crotono-betaine ABC transport | H2O [cytosol] + ATP [cytosol] + crotonobetaine [extracellular] -> ADP [cytosol] + Phosphate [cytosol] + H+ [cytosol] + crotonobetaine [cytosol] | several | - | 1590_._199_._peg_._340 and 1590_._199_._peg_._341 and 1590_._199_._peg_._341 | -
Dipeptide transport via ABC system (gly-pro-L) | H2O [cytosol] + ATP [cytosol] + gly-pro-L [extracellular] -> ADP [cytosol] + Phosphate [cytosol] + H+ [cytosol] + gly-pro-L [cytosol] | several | 3.A.1.5.- | 1590_._199_._peg_._253 or 1590_._199_._peg_._251 or 1590_._199_._peg_._252 or (1590_._199_._peg_._249 or 1590_._199_._peg_._522 or 1590_._199_._peg_._523 or 1590_._199_._peg_._618 or 1590_._199_._peg_._682 or 1590_._199_._peg_._701 or 1590_._199_._peg_._907) | -
Gly-Leu ABC transporters | H2O [cytosol] + ATP [cytosol] + Gly-Leu [extracellular] -> ADP [cytosol] + Phosphate [cytosol] + H+ [cytosol] + Gly-Leu [cytosol] | several | 3.A.1.5.- | 1590_._199_._peg_._253 or 1590_._199_._peg_._251 or 1590_._199_._peg_._252 or (1590_._199_._peg_._249 or 1590_._199_._peg_._522 or 1590_._199_._peg_._523 or 1590_._199_._peg_._618 or 1590_._199_._peg_._682 or 1590_._199_._peg_._701 or 1590_._199_._peg_._907) | -
Biotin ABC transporter | H2O [cytosol] + ATP [cytosol] + BIOT [extracellular] -> ADP [cytosol] + Phosphate [cytosol] + H+ [cytosol] + BIOT [cytosol] | several | - | 1590_._199_._peg_._373 | -
ABC-type manganese permease complex | H2O [cytosol] + ATP [cytosol] + Mn2+ [extracellular] -> ADP [cytosol] + Phosphate [cytosol] + Mn2+ [cytosol] + H+ [cytosol] | several | 3.6.3.35, 3.A.1.15.-, 7.2.2.c | 1590_._199_._peg_._1177 and 1590_._199_._peg_._1178 and 1590_._199_._peg_._1179 | -
O2 transport via diffusion | O2 [extracellular] <-> O2 [cytosol] | several | - | - | -
Dipeptide transport via ABC system (gly-glu) | H2O [cytosol] + ATP [cytosol] + gly-glu-L [extracellular] -> ADP [cytosol] + Phosphate [cytosol] + H+ [cytosol] + gly-glu-L [cytosol] | several | - | 1590_._199_._peg_._253 or 1590_._199_._peg_._251 or 1590_._199_._peg_._252 or (1590_._199_._peg_._249 or 1590_._199_._peg_._522 or 1590_._199_._peg_._523 or 1590_._199_._peg_._618 or 1590_._199_._peg_._682 or 1590_._199_._peg_._701 or 1590_._199_._peg_._907) | -
oligopeptide-transporting ATPase | H2O [cytosol] + ATP [cytosol] + Ala-Gln [extracellular] -> ADP [cytosol] + Phosphate [cytosol] + H+ [cytosol] + Ala-Gln [cytosol] | several | 3.6.3.23, 3.A.1.5.- | 1590_._199_._peg_._253 or 1590_._199_._peg_._251 or 1590_._199_._peg_._252 or (1590_._199_._peg_._249 or 1590_._199_._peg_._522 or 1590_._199_._peg_._523 or 1590_._199_._peg_._618 or 1590_._199_._peg_._682 or 1590_._199_._peg_._701 or 1590_._199_._peg_._907) | -
Uracil permease | H+ [extracellular] + Uracil [extracellular] <-> H+ [cytosol] + Uracil [cytosol] | several | 2.A.40.-.- | 1590_._199_._peg_._2221 or 1590_._199_._peg_._3220 | -
ATP phosphohydrolase (polar-amino-acid-importing) | H2O [cytosol] + ATP [cytosol] + L-Glutamine [extracellular] -> ADP [cytosol] + Phosphate [cytosol] + L-Glutamine [cytosol] + H+ [cytosol] | several | 3.6.3.21, 7.4.2.1 | 1590_._199_._peg_._995 | -
Dipeptide transport via ABC system (met-ala) | H2O [cytosol] + ATP [cytosol] + met-L-ala-L [extracellular] -> ADP [cytosol] + Phosphate [cytosol] + H+ [cytosol] + met-L-ala-L [cytosol] | several | 3.A.1.5.- | 1590_._199_._peg_._253 or 1590_._199_._peg_._251 or 1590_._199_._peg_._252 or (1590_._199_._peg_._249 or 1590_._199_._peg_._522 or 1590_._199_._peg_._523 or 1590_._199_._peg_._618 or 1590_._199_._peg_._682 or 1590_._199_._peg_._701 or 1590_._199_._peg_._907) | -
Dipeptide transport via ABC system (gly-asn) | H2O [cytosol] + ATP [cytosol] + gly-asn-L [extracellular] -> ADP [cytosol] + Phosphate [cytosol] + H+ [cytosol] + gly-asn-L [cytosol] | several | 3.A.1.5.- | 1590_._199_._peg_._253 or 1590_._199_._peg_._251 or 1590_._199_._peg_._252 or (1590_._199_._peg_._249 or 1590_._199_._peg_._522 or 1590_._199_._peg_._523 or 1590_._199_._peg_._618 or 1590_._199_._peg_._682 or 1590_._199_._peg_._701 or 1590_._199_._peg_._907) | -
Potassium uptake | K+ [extracellular] <-> K+ [cytosol] | several | 1.A.1.-.- | 1590_._199_._peg_._2401 | -
oligopeptide-transporting ATPase | H2O [cytosol] + ATP [cytosol] + Ala-His [extracellular] -> ADP [cytosol] + Phosphate [cytosol] + H+ [cytosol] + Ala-His [cytosol] | several | 3.6.3.23, 3.A.1.5.- | 1590_._199_._peg_._253 or 1590_._199_._peg_._251 or 1590_._199_._peg_._252 or (1590_._199_._peg_._249 or 1590_._199_._peg_._522 or 1590_._199_._peg_._523 or 1590_._199_._peg_._618 or 1590_._199_._peg_._682 or 1590_._199_._peg_._701 or 1590_._199_._peg_._907) | -
thiamine transport via ABC system | H2O [cytosol] + ATP [cytosol] + Thiamin [extracellular] -> ADP [cytosol] + Phosphate [cytosol] + H+ [cytosol] + Thiamin [cytosol] | several | 7.6.2.p | 1590_._199_._peg_._506 and 1590_._199_._peg_._507 | -
CO2 transporter via diffusion | CO2 [extracellular] <-> CO2 [cytosol] | several | - | - | -
chlorideion transport out via diffusion | Cl- [extracellular] -> Cl- [cytosol] | several | - | - | -
folate transport via proton simport | H+ [extracellular] + Folate [extracellular] -> H+ [cytosol] + Folate [cytosol] | several | - | - | -
NADH dehydrogenase (demethylmenaquinone-8 & 2.8 protons) | NAD [cytosol] + 2.8 H+ [extracellular] + 2-Demethylmenaquinol 8 [cytosol] -> NADH [cytosol] + 3.8 H+ [cytosol] + 2-Demethylmenaquinone 8 [cytosol] | several | 1.6.5.3 | - | -
Heme transport via ABC system | H2O [cytosol] + ATP [cytosol] + Heme [extracellular] -> ADP [cytosol] + Phosphate [cytosol] + Heme [cytosol] + H+ [cytosol] | several | - | - | -
Octadecanoate transport via proton symport | H+ [extracellular] + ocdca [extracellular] -> H+ [cytosol] + ocdca [cytosol] | several | - | - | -
calcium transport in/out via proton antiporter | Ca2+ [extracellular] + H+ [cytosol] -> Ca2+ [cytosol] + H+ [extracellular] | several | 2.A.19.-.- | - | -
spermidine transport via ABC system | H2O [cytosol] + ATP [cytosol] + Spermidine [extracellular] -> ADP [cytosol] + Phosphate [cytosol] + H+ [cytosol] + Spermidine [cytosol] | several | 3.6.3.31 | - | -
Menaquinone transport | Menaquinone 7 [extracellular] -> Menaquinone 7 [cytosol] | several | - | - | -
Pantothenate sodium symporter | PAN [extracellular] + Na+ [extracellular] -> PAN [cytosol] + Na+ [cytosol] | several | - | - | -
ATP-dependent permease AUS1 | Lanosterol [extracellular] -> Lanosterol [cytosol] | several | - | - | -
NMN permease | Nicotinamide ribonucleotide [extracellular] -> Nicotinamide ribonucleotide [cytosol] | several | - | - | -
L-tryptophan transport in via proton symport | L-Tryptophan [extracellular] + H+ [extracellular] -> L-Tryptophan [cytosol] + H+ [cytosol] | several | 2.A.3.1.- | - | -
sulfate transport in via proton symport | Sulfate [extracellular] + H+ [extracellular] -> Sulfate [cytosol] + H+ [cytosol] | several | 2.A.53.-.- | - | -
nonpolar-amino-acid-transporting ATPase | H2O [cytosol] + ATP [cytosol] + L-Isoleucine [extracellular] -> ADP [cytosol] + Phosphate [cytosol] + H+ [cytosol] + L-Isoleucine [cytosol] | several | 3.6.3.22 | - | -
nonpolar-amino-acid-transporting ATPase | H2O [cytosol] + ATP [cytosol] + L-Valine [extracellular] -> ADP [cytosol] + Phosphate [cytosol] + H+ [cytosol] + L-Valine [cytosol] | several | 3.6.3.22 | - | -
Copper transport via ABC system | H2O [cytosol] + ATP [cytosol] + Cu2+ [extracellular] -> ADP [cytosol] + Phosphate [cytosol] + Cu2+ [cytosol] + H+ [cytosol] | several | - | 1590_._199_._peg_._2230 or 1590_._199_._peg_._2231 or 1590_._199_._peg_._2259 or 1590_._199_._peg_._2962 | -
Copper-transporting ATPase | H2O [cytosol] + ATP [cytosol] + Cu2+ [cytosol] -> ADP [cytosol] + Phosphate [cytosol] + Cu2+ [extracellular] + H+ [cytosol] | several | 3.6.3.-, 3.6.3.4, 3.A.3.-.- | 1590_._199_._peg_._2230 or 1590_._199_._peg_._2231 or 1590_._199_._peg_._2259 or 1590_._199_._peg_._2962 | -
Mg2+-importing ATPase | H2O [cytosol] + ATP [cytosol] + Mg [extracellular] -> ADP [cytosol] + Phosphate [cytosol] + H+ [cytosol] + Mg [cytosol] | several | 3.6.3.2, 7.2.2.m | - | -
magnesium transport in/out via permease (no H+) | Mg [cytosol] <-> Mg [extracellular] | several | 1.A.35.-.- | 1590_._199_._peg_._2098 | -

Subsystem: Transport